# Cardiolipin Biosynthesis CL(14:1(9Z)/16:0/16:1(9Z)/20:1(11Z)) (SMP0097229, PW098252)

Organism: Drosophila melanogaster
Category: Metabolite Pathway / Metabolic

## Description
Cardiolipin (CL) is an important component of the inner mitochondrial membrane where it constitutes about 20% of the total lipid composition. It is essential for the optimal function of numerous enzymes that are involved in mitochondrial energy metabolism (Wikipedia). Cardiolipin biosynthesis occurs mainly in the mitochondria, but there also exists an alternative synthesis route for CDP-diacylglycerol that takes place in the endoplasmic reticulum. This second route may supplement this pathway. All membrane-localized enzymes are coloured dark green in the image. First, dihydroxyacetone phosphate (or glycerone phosphate) from glycolysis is used by the cytosolic enzyme glycerol-3-phosphate dehydrogenase [NAD(+)] to synthesize sn-glycerol 3-phosphate. Second, the mitochondrial outer membrane enzyme glycerol-3-phosphate acyltransferase esterifies an acyl-group to the sn-1 position of sn-glycerol 3-phosphate to form 1-acyl-sn-glycerol 3-phosphate (lysophosphatidic acid or LPA). Third, the enzyme 1-acyl-sn-glycerol-3-phosphate acyltransferase converts LPA into phosphatidic acid (PA or 1,2-diacyl-sn-glycerol 3-phosphate) by esterifying an acyl-group to the sn-2 position of the glycerol backbone. PA is then transferred to the inner mitochondrial membrane to continue cardiolipin synthesis. Fourth, magnesium-dependent phosphatidate cytidylyltransferase catalyzes the conversion of PA into CDP-diacylglycerol. Fifth, CDP-diacylglycerol--glycerol-3-phosphate 3-phosphatidyltransferase synthesizes phosphatidylglycerophosphate (PGP). Sixth, phosphatidylglycerophosphatase and protein-tyrosine phosphatase dephosphorylates PGP to form phosphatidylglycerol (PG). Last, cardiolipin synthase catalyzes the synthesis of cardiolipin by transferring a phosphatidyl group from a second CDP-diacylglycerol to PG. It requires a divalent metal cation cofactor.

## Steps
1. NADH + Dihydroxyacetone phosphate + Hydrogen Ion => NAD + Glycerol 3-phosphate; catalysed by Glycerol-3-phosphate dehydrogenase [NAD(+)], cytoplasmic (Gpdh)
2. Myristoleoyl-CoA + Glycerol 3-phosphate => Coenzyme A + LPA(14:1(9Z)/0:0); catalysed by BcDNA.GH07066 (mino)
3. Palmityl-CoA + LPA(14:1(9Z)/0:0) => Coenzyme A + PA(14:1(9Z)/16:0); catalysed by 1-acyl-sn-glycerol-3-phosphate acyltransferase (Agpat1)
4. Transport: PA(14:1(9Z)/16:0) [Mitochondrial Outer Membrane] => PA(14:1(9Z)/16:0) [Mitochondrial Inner Membrane]
5. Cytidine triphosphate + PA(14:1(9Z)/16:0) => Pyrophosphate + CDP-DG(14:1(9Z)/16:0); catalysed by Phosphatidate cytidylyltransferase (CdsA-RA); EC 2.7.7.41
6. CDP-DG(14:1(9Z)/16:0) + Glycerol 3-phosphate => Cytidine monophosphate + PGP(14:1(9Z)/16:0); catalysed by CDP-diacylglycerol--glycerol-3-phosphate 3-phosphatidyltransferase (PL D); EC 2.7.8.5
7. Water + PGP(14:1(9Z)/16:0) => PG(14:1(9Z)/16:0) + Phosphate; catalysed by Phosphatidylglycerophosphatase and protein-tyrosine phosphatase 1 (PTPMT1)
8. CDP-DG(16:1(9Z)/20:1(11Z)) + PG(14:1(9Z)/16:0) => Cytidine monophosphate + CL(14:1(9Z)/16:0/16:1(9Z)/20:1(11Z)); catalysed by Probable cardiolipin synthase (CMP-forming) (CLS)

## Linked pathways
Glycolysis via Dihydroxyacetone phosphate

## Proteins
Phosphatidate cytidylyltransferase (CdsA-RA, B6IDT4); BcDNA.GH07066 (mino, Q9Y137); 1-acyl-sn-glycerol-3-phosphate acyltransferase (Agpat1, Q9VYJ4); Glycerol-3-phosphate dehydrogenase [NAD(+)], cytoplasmic (Gpdh, Q9VML0); CDP-diacylglycerol--glycerol-3-phosphate 3-phosphatidyltransferase (PL D, Q9VE36); Phosphatidylglycerophosphatase and protein-tyrosine phosphatase 1 (PTPMT1, Q9VCI6); Probable cardiolipin synthase (CMP-forming) (CLS, Q9VBN4)

## Metabolites
CDP-DG(14:1(9Z)/16:0); CDP-DG(16:1(9Z)/20:1(11Z)); CL(14:1(9Z)/16:0/16:1(9Z)/20:1(11Z)); Coenzyme A; Cytidine monophosphate; Cytidine triphosphate; Dihydroxyacetone phosphate; Glycerol 3-phosphate; Hydrogen Ion; LPA(14:1(9Z)/0:0); Myristoleoyl-CoA; NAD; NADH; PA(14:1(9Z)/16:0); PG(14:1(9Z)/16:0); PGP(14:1(9Z)/16:0); Palmityl-CoA; Phosphate; Pyrophosphate; Water

## References
PMID 21676256, PMID 22409430, PMID 21985965, PMID 10731132, PMID 12537568, PMID 12537572